GeneralModelUpdatedV2 (HelikarLab/COMO): Phenylalanine metabolism
Organism: Homo sapiens
36 reactions and 33 genes.

1. Phenylalanine Transaminase, Mitochondrial (PHETA1m), EC 2.6.1.58
   2-Oxoglutarate + L-Phenylalanine <=> L-Glutamate + Keto-Phenylpyruvate  (mitochondrion)
   Genes: TAT or GOT2

2. L-Phenylalanine, Tetrahydrobiopterin:Oxygen Oxidoreductase (4-Hydroxylating) (PHETHPTOX2), EC 1.14.16.1
   Oxygen + 5,6,7,8-Tetrahydrobiopterin + L-Phenylalanine => L-Tyrosine + 4A-Hydroxytetrahydrobiopterin  (cytosol)
   Genes: PAH
   Evidence: PMID 10727395, 9450897
   Note: SAB  unlumped form of PHETHPTOX according to PMID 10727395

3. L-Tyrosine, Tetrahydrobiopterin:Oxygen Oxidoreductase (3-Hydroxylating) (HMR_6728), EC 1.14.16.2
   Oxygen + 5,6,7,8-Tetrahydrobiopterin + L-Tyrosine => H2O + L-Dopa + 6,7-Dihydrobiopterin  (cytosol)
   Genes: TH

4. HMR 6876 (HMR_6876)
   2-Carboxy-2,3-Dihydro-5,6-Dihydroxyindole + L-Dopaquinone <=> L-Dopa + L-Dopachromate  (cytosol)
   Evidence: PMID 11744399

5. L-Tyrosine:Oxygen Oxidoreductase (HMR_6729), EC 1.14.18.1
   Oxygen + 2 H+ + L-Tyrosine => H2O + L-Dopa  (cytosol)
   Genes: TYR

6. L-Tyrosine:Oxygen Oxidoreductase (Deaminating) (HMR_6770), EC 1.4.3.2
   H2O + Oxygen + L-Tyrosine => Hydrogen Peroxide + Ammonium + 3-(4-Hydroxyphenyl)Pyruvate  (cytosol)
   Genes: IL4I1
   Evidence: PMID 15865, 3207426, 4396841, 7719646, 7999802

7. (R)-4-Hydroxyphenyllactate Dehydrogenase (HMR_6782), EC 1.1.1.222, 1.1.1.237
   H+ + NADH + 3-(4-Hydroxyphenyl)Pyruvate => NAD+ + 3-(4-Hydroxyphenyl)Lactate  (cytosol)

8. L-Tyrosine, L-Dopa:Oxygen Oxidoreductase (HMR_6874), EC 1.14.18.1
   Oxygen + L-Tyrosine => H2O + L-Dopaquinone  (cytosol)
   Genes: TYR

9. L-Phenylalanine Carboxy-Lyase (PHYCBOXL), EC 4.1.1.28
   H+ + L-Phenylalanine => CO2 + 2-Phenylethanaminium  (cytosol)
   Genes: DDC

10. Phenethylamine Oxidase (PEAMNO), EC 1.4.3.6
   H2O + Oxygen + 2-Phenylethanaminium => Hydrogen Peroxide + Ammonium + Phenylacetaldehyde  (cytosol)
   Genes: MAOB or MAOA or AOC1 or AOC2
   Evidence: PMID 10389141, 15035803, 8920635, 9653080
   Note: JLR- Kegg reaction R02613

11. Phenylacetaldehyde:NAD+ Oxidoreductase Phenylalanine Metabolism Styrene Degradation (r0545), EC 1.2.1.5
   H2O + NAD+ + Phenylacetaldehyde => 2 H+ + NADH + Phenylacetate  (cytosol)
   Genes: ALDH3B1 or ALDH3A1 or ALDH3B2 or ALDH1A3
   Evidence: PMID 15230339

12. Phenylacetate Coenzyme A Ligase (PACCOAL), EC 6.2.1.30
   ATP + CoA + Phenylacetate => AMP + Diphosphate + Phenylacetyl Coenzyme A  (cytosol)

13. Phenylacetyl Coenzyme A:L-Glutamine Alpha-N-Phenylacetyltransferase (PHACCOAGLNAC), EC 2.3.1.14
   L-Glutamine + Phenylacetyl Coenzyme A => CoA + (2S)-4-Carbamoyl-2-(2-Phenylacetamido)Butanoate  (cytosol)

14. Aldehyde:NADP+ Oxidoreductase Phenylalanine Metabolism (r0547), EC 1.2.1.5
   H2O + NADP+ + Phenylacetaldehyde <=> 2 H+ + NADPH + Phenylacetate  (cytosol)
   Genes: ALDH3B1 or ALDH3A1 or ALDH3B2 or ALDH1A3
   Evidence: PMID 17379813, 18621017

15. Formation of Phenyl-Lactate (PHLAC), EC 1.1.1.28
   NAD+ + Phenyllactate <=> H+ + NADH + Keto-Phenylpyruvate  (cytosol)
   Note: L-3-Phenyllactic acid (or PLA) is a chiral aromatic compound involved in phenylalanine metabolism. It is likely produced from phenylpyruvate via the action of lactate dehydrogenase. The D-form of this organic acid is typically derived from bacterial sources while the L-form is almost certainly endogenous. Levels of phenyllactate are normally very low in blood or urine. High levels of PLA in the urine or blood are often indicative of phenylketonuria (PKU) and hyperphenylalaninemia (HPA).

16. Phenylpyruvate:Oxygen Oxidoreductase (Hydroxylating, Decarboxylating) (PPOR), EC 1.13.11.27
   Oxygen + Keto-Phenylpyruvate => CO2 + 2-Hydroxyphenylacetate  (cytosol)
   Genes: HPD

17. Phenylalanine Transaminase (PHETA1), EC 2.6.1.58
   2-Oxoglutarate + L-Phenylalanine <=> L-Glutamate + Keto-Phenylpyruvate  (cytosol)
   Genes: GOT1

18. Hydroxylation of 3- (3-Hydroxyphenyl)Propionate (3HPPPNOHc), EC 3.1.1.4
   Oxygen + H+ + NADPH + 3-(3-Hydroxy-Phenyl)Propionate => H2O + NADP+ + 3-(3-Hydroxy-Phenyl)Propionate Hydroxy Derivative  (cytosol)
   Evidence: PMID 11375750
   Note: The findings demonstrate that most of the flavonoids studied become glucuronidated on absorption through the jejunum (and ileum), and this occurs after first being deglycosylated in the case of administered natural flavonoid glycosides [49]. The understanding of the biotransformation of flavonoids in the small intestine and the liver and that of their absorbed colonic metabolites is crucial for their bioactivity. The most common routes of metabolism are likely to be oxidation, reduction or hydrolysis, followed by conjugation reactions, or several competing pathways. Conjugation of hydroxyl gro

19. Glucuronidation of 3- (3-Hydroxyphenyl)Propionate Hydroxy Derivative (3HPPPNOHGLUCc)
   Uridine-5'-Diphosphate-Glucuronate + 3-(3-Hydroxy-Phenyl)Propionate Hydroxy Derivative => H+ + Uridine Diphosphate + 3-(3-Hydroxy-Phenyl)Propionate Hydroxy Derivative Glucuronide  (cytosol)
   Evidence: PMID 11375750
   Note: The findings demonstrate that most of the flavonoids studied become glucuronidated on absorption through the jejunum (and ileum), and this occurs after first being deglycosylated in the case of administered natural flavonoid glycosides [49]. The understanding of the biotransformation of flavonoids in the small intestine and the liver and that of their absorbed colonic metabolites is crucial for their bioactivity. The most common routes of metabolism are likely to be oxidation, reduction or hydrolysis, followed by conjugation reactions, or several competing pathways. Conjugation of hydroxyl gro

20. Phenylacetate Coenzyme A Ligase, Mitochondrial (PACCOALm)
   CoA + ATP + Phenylacetate => AMP + Diphosphate + Phenylacetyl Coenzyme A  (mitochondrion)
   Note: No evidence found for such reaction, added for resolving deadend. Taken from the cytosolic version of the phenylacetate-CoA ligase reaction.

21. Glycine-N-Acetyltransferase (GLYNATm)
   Glycine + Phenylacetyl Coenzyme A <=> H+ + CoA + Phenylacetylglycine  (mitochondrion)
   Genes: GLYAT
   Evidence: PMID 18854818, 21591676
   Note: AH: The glycine-N-acyltransferase protein (GLYAT, gene ID 10249) conjugates glycine with acyl-CoA substrates in the mitochondrial. The protein is thought to be important in the detoxification of endogenous and xenobiotic acyl-CoAs. Two transcript variants encoding different isoforms have been found for this gene (NCBI Gene). Phenylacetylglycine (PAG) is a common mammalian-microbial co-metabolite. Somewhat debated in human, appears to be confused with phenylacetylglutamine sometimes (HMDB).

22. L-Metanephrine:Oxygen Oxidoreductase (Deaminating) (Flavin-Containing) (HMR_6747), EC 1.4.3.4
   H2O + Oxygen + Metanephrine => Hydrogen Peroxide + 3-Methoxy-4-Hydroxyphenylglycolaldehyde + Methylammonium  (cytosol)
   Genes: MAOB or MAOA

23. Catechol O-Methyltransferase (HMR_6755), EC 2.1.1.6
   S-Adenosyl-L-Methionine + 3,4-Dihydroxymandelate <=> H+ + S-Adenosyl-L-Homocysteine + 3-Methoxy-4-Hydroxymandelate  (cytosol)
   Genes: COMT or LRTOMT

24. 4-Coumarate:Coa Ligase (AMP-Forming) (HMR_6784), EC 6.2.1.12
   ATP + CoA + Trans-4-Coumarate => AMP + Diphosphate + P-Coumaroyl Coenzyme A  (cytosol)

25. HMR 6785 (HMR_6785), EC 2.7.1.-
   H2O + NAD+ + CoA + P-Coumaroyl Coenzyme A => H+ + NADH + Acetyl Coenzyme A + 4-Hydroxybenzoyl Coenzyme A  (cytosol)

26. 4-Hydroxybenzoyl Coenzyme A Hydrolase (HMR_6786), EC 3.1.2.23
   H2O + 4-Hydroxybenzoyl Coenzyme A => H+ + CoA + 4-Hydroxybenzoate  (cytosol)

27. Aldehyde Dehydrogenase [NAD (P)+] (HMR_6790), EC 1.2.1.5
   H2O + NAD+ + (4-Hydroxyphenyl)Acetaldehyde => 2 H+ + NADH + 4-Hydroxyphenylacetate  (cytosol)
   Genes: ALDH3B1 or ALDH3A1 or ALDH3B2 or ALDH1A3

28. Thyroxine 5'-Deiodinase (HMR_6826), EC 1.97.1.10, 1.97.1.11
   NADP+ + Iodide + 3,3-Diiodo-L-Thyronine <=> NADPH + 3,3,5-Triiodo-L-Thyronine  (cytosol)
   Genes: DIO3 or DIO2 or DIO1

29. L-Thyroxine Iodohydrolase (Reducing) (HMR_6854), EC 1.97.1.10
   NADP+ + Iodide + 3,3,5-Triiodo-L-Thyronine <=> NADPH + L-Thyroxine  (cytosol)
   Genes: DIO2 or DIO1

30. Thyroxine 5'-Deiodinase (HMR_6834), EC 1.97.1.10
   NADP+ + Iodide + 3,3-Diiodo-L-Thyronine <=> NADPH + 3,3',5'-Triiodothyronine  (cytosol)
   Genes: DIO2 or DIO1

31. HMR 6838 (HMR_6838), EC 2.8.2.-
   3'-Phosphoadenylyl Sulfate + 3,3',5'-Triiodothyronine => H+ + Adenosine 3,5-Bismonophosphate + Triiodothyronine Sulfate  (cytosol)
   Genes: SULT1B1 or SULT1C2 or SULT1A3
   Evidence: PMID 10199779, 9463486, 8767510, 11397879, 12039030

32. Steryl-Sulfatase (HMR_6839), EC 3.1.6.2
   H2O + Triiodothyronine Sulfate => H+ + Sulfate + 3,3',5'-Triiodothyronine  (cytosol)
   Genes: STS
   Evidence: PMID 3988241, 8767510, 2765556, 7263841, 11861502

33. HMR 6844 (HMR_6844), EC 2.8.2.-
   3'-Phosphoadenylyl Sulfate + 3,5-Diiodo-L-Thyronine => H+ + Adenosine 3,5-Bismonophosphate + 3,5-Diiodo-L-Thyronine 4-O-Sulfate  (cytosol)
   Genes: SULT1B1 or SULT1C2 or SULT1A3
   Evidence: PMID 10199779, 9463486, 8767510, 11397879, 12039030

34. HMR 6850 (HMR_6850), EC 2.8.2.-
   3'-Phosphoadenylyl Sulfate + 3-Monoiodo-L-Thyronine => H+ + Adenosine 3,5-Bismonophosphate + 3-Monoiodo-L-Thyronine 4-O-Sulfate  (cytosol)
   Genes: SULT1B1 or SULT1C2 or SULT1A3
   Evidence: PMID 10199779, 9463486, 8767510, 11397879, 12039030

35. L-Phenylalanine:Oxygen Oxidoreductase (Decarboxylating) (HMR_7628), EC 1.11.1.7
   Oxygen + L-Phenylalanine => H2O + CO2 + 2-Phenylacetamide  (cytosol)
   Genes: PRDX6 or EPX or PXDN or PXDNL or LPO

36. 2-Phenylacetamide Amidohydrolase (HMR_7756), EC 3.5.1.4
   H2O + 2-Phenylacetamide => Ammonium + Phenylacetate  (cytosol)
   Genes: FAAH2

Genes: MAOB, MAOA, AOC1, AOC2, TAT, GOT2, PAH, DDC, HPD, ALDH3B1, ALDH3A1, ALDH3B2, ALDH1A3, GLYAT, GOT1, TH, TYR, COMT, LRTOMT, IL4I1, DIO3, DIO2, DIO1, SULT1B1, SULT1C2, SULT1A3, STS, PRDX6, EPX, PXDN, PXDNL, LPO, FAAH2